One subsystem of bin10.mdl (vicru93/Community-scale-metabolic-modelling-in-AD), a genome-scale metabolic model of an organism or community that the file does not name: 12 reactions and 37 genes.
The model file names no subsystems; reactions are grouped by the subsystem or pathway that their identifiers have in BiGG, VMH, KEGG or MetaCyc, so a group may be only a fragment of its pathway.

1. ATP:oxaloacetate carboxy-lyase (transphosphorylating;phosphoenolpyruvate-forming), EC 4.1.1.49
   ATP + Oxaloacetate => ADP + CO2 + Phosphoenolpyruvate  (cytosol)
   Genes: g_Roseburia_Cs_.CDS.1897_mRNA and g_Roseburia_Cs_.CDS.1897

2. ATP:pyruvate 2-O-phosphotransferase, EC 2.7.1.40
   ADP + Phosphoenolpyruvate + H+ => ATP + Pyruvate  (cytosol)
   Genes: g_Roseburia_Cs_.CDS.2329_mRNA and g_Roseburia_Cs_.CDS.2526 and g_Roseburia_Cs_.CDS.2329

3. (S)-Lactate:NAD+ oxidoreductase, EC 1.1.1.27
   NAD + L-Lactate <=> NADH + Pyruvate + H+  (cytosol)
   Genes: g_Roseburia_Cs_.CDS.2695_mRNA and g_Roseburia_Cs_.CDS.2695

4. pyruvate:thiamin diphosphate acetaldehydetransferase (decarboxylating), EC 4.1.1.1, 1.2.4.1, 2.2.1.6
   Pyruvate + TPP + H+ => CO2 + 2-Hydroxyethyl-ThPP  (cytosol)
   Genes: (g_Roseburia_Cs_.CDS.2579 and g_Roseburia_Cs_.CDS.1546_mRNA and g_Roseburia_Cs_.CDS.2579_mRNA and g_Roseburia_Cs_.CDS.1546) or (g_Roseburia_Cs_.CDS.2106_mRNA and g_Roseburia_Cs_.CDS.2580 and g_Roseburia_Cs_.CDS.2106 and g_Roseburia_Cs_.CDS.2580_mRNA)

5. 2-phospho-D-glycerate hydro-lyase (phosphoenolpyruvate-forming), EC 4.2.1.11
   2-Phospho-D-glycerate <=> H2O + Phosphoenolpyruvate  (cytosol)
   Genes: g_Roseburia_Cs_.CDS.720_mRNA and g_Roseburia_Cs_.CDS.1227 and g_Roseburia_Cs_.CDS.720 and g_Roseburia_Cs_.CDS.1227_mRNA

6. glycogen synthase (ADPGlc), EC 2.4.1.21
   ADPglucose + glycogen(n-1) <=> ADP + Glycogen  (cytosol)
   Genes: g_Roseburia_Cs_.CDS.97 and g_Roseburia_Cs_.CDS.97_mRNA

7. 2-Phospho-D-glycerate 2,3-phosphomutase, EC 5.4.2.1, 5.4.2.12, 5.4.2.11
   2-Phospho-D-glycerate <=> 3-Phosphoglycerate  (cytosol)
   Genes: g_Roseburia_Cs_.CDS.2346_mRNA and g_Roseburia_Cs_.CDS.2346

8. Ethanol:NAD+ oxidoreductase, EC 1.1.1.71, 1.1.1.1
   NAD + Ethanol <=> NADH + H+ + Acetaldehyde  (cytosol)
   Genes: g_Roseburia_Cs_.CDS.2811_mRNA and g_Roseburia_Cs_.CDS.2811

9. D-glucose-6-phosphate aldose-ketose-isomerase, EC 5.3.1.9
   D-glucose-6-phosphate <=> D-fructose-6-phosphate  (cytosol)
   Genes: g_Roseburia_Cs_.CDS.1983 and g_Roseburia_Cs_.CDS.2269 and g_Roseburia_Cs_.CDS.2269_mRNA and g_Roseburia_Cs_.CDS.1983_mRNA

10. D-glucose 1-epimerase, EC 5.1.3.3
   D-Glucose <=> beta-D-Glucose  (cytosol)
   Genes: g_Roseburia_Cs_.CDS.1725_mRNA and g_Roseburia_Cs_.CDS.727 and g_Roseburia_Cs_.CDS.1725 and g_Roseburia_Cs_.CDS.1726_mRNA and g_Roseburia_Cs_.CDS.1726 and g_Roseburia_Cs_.CDS.727_mRNA

11. ATP:alpha-D-glucose 6-phosphotransferase, EC 2.7.1.1, 2.7.1.2
   ATP + ALPHA-D-GLUCOSE <=> ADP + H+ + 6-O-phosphonato-alpha-D-glucopyranose  (cytosol)
   Genes: g_Roseburia_Cs_.CDS.2113 and g_Roseburia_Cs_.CDS.2113_mRNA

12. D-glyceraldehyde-3-phosphate aldose-ketose-isomerase, EC 5.3.1.1
   Glyceraldehyde3-phosphate => Glycerone-phosphate  (cytosol)

Subsystem: Glycolysis / Gluconeogenesis